Pathway: Efferocytosis - Hydrogenophaga sp. YM1
KEGG pathway hyy04148
Organism: Hydrogenophaga sp. YM1 (Prokaryotes > Bacteria > Betaproteobacteria > Hydrogenophaga)
The steps and any description are KEGG's general ones. This genome's genes are matched to them by orthology.
Class: Cellular Processes > Transport and catabolism

Genes
* rocF (JNX00_18120): (GenBank) arginase [K01476; EC 3.5.3.1]
* petA (JNX00_04975): (GenBank) ubiquinol-cytochrome c reductase iron-sulfur subunit [K00411; EC 7.1.1.8]
